Omega-3 fatty acid metabolism in Homo sapiens
Subsystem of blankName (bsc-life/mteapy), a genome-scale metabolic model of Homo sapiens. It holds 75 reactions and 52 genes.

1. MAR02472, EC 1.14.19.-
   H+ + linolenoyl-CoA + NADPH + O2 => (6Z,9Z,12Z,15Z)-octadecatetraenoyl-CoA + 2 H2O + NADP+  (cytosol)
   Genes: FADS2 or FADS1 or FADS3

2. MAR02475, EC 2.3.1.199
   (6Z,9Z,12Z,15Z)-octadecatetraenoyl-CoA + H+ + malonyl-CoA => 3-keto-eicosa-8,11,14,17-all-cis-tetraenoyl-CoA + CO2 + CoA  (cytosol)
   Genes: ELOVL5 or ELOVL1 or ELOVL4 or ELOVL3 or ELOVL7 or ELOVL6 or ELOVL2
   Evidence: PMID 10970790, 10970790
   MetaNetX MNXR103792

3. MAR02478, EC 1.1.1.330
   3-keto-eicosa-8,11,14,17-all-cis-tetraenoyl-CoA + H+ + NADPH => 3(S)-hydroxy-all-cis-8,11,14,17-eicosatetraenoyl-CoA + NADP+  (cytosol)
   Genes: HSD17B12
   Evidence: PMID 10970790, 10970790
   MetaNetX MNXR103794

4. MAR02480, EC 4.2.1.134
   3(S)-hydroxy-all-cis-8,11,14,17-eicosatetraenoyl-CoA => eicosa-(2E,8Z,11Z,14Z,17Z)-pentaenoyl-CoA + H2O  (cytosol)
   Genes: HACD3 or HIGD2A or HACD1 or HACD4 or HACD2
   Evidence: PMID 10970790, 10970790
   MetaNetX MNXR103795

5. MAR02482, EC 1.3.1.93
   eicosa-(2E,8Z,11Z,14Z,17Z)-pentaenoyl-CoA + H+ + NADPH => (8Z,11Z,14Z,17Z)-eicosatetraenoyl-CoA + NADP+  (cytosol)
   Genes: TECR or TECRL
   Evidence: PMID 10970790, 10970790
   MetaNetX MNXR103790

6. MAR02484, EC 1.14.19.-
   (8Z,11Z,14Z,17Z)-eicosatetraenoyl-CoA + H+ + NADPH + O2 => (5Z,8Z,11Z,14Z,17Z)-eicosapentaenoyl-CoA + 2 H2O + NADP+  (cytosol)
   Genes: FADS2 or FADS1 or FADS3

7. MAR02486, EC 2.3.1.199
   (5Z,8Z,11Z,14Z,17Z)-eicosapentaenoyl-CoA + H+ + malonyl-CoA => 3-oxo-docosa-7,10,13,16,19-all-cis-pentaenoyl-CoA + CO2 + CoA  (cytosol)
   Genes: ELOVL5 or ELOVL1 or ELOVL4 or ELOVL3 or ELOVL7 or ELOVL6 or ELOVL2
   Evidence: PMID 10970790, 10970790
   MetaNetX MNXR103797

8. MAR02489, EC 1.1.1.330
   3-oxo-docosa-7,10,13,16,19-all-cis-pentaenoyl-CoA + H+ + NADPH => 3(S)-hydroxy-docosa-7,10,13,16,19-all-cis-pentaenoyl-CoA + NADP+  (cytosol)
   Genes: HSD17B12
   Evidence: PMID 10970790, 10970790
   MetaNetX MNXR103798

9. MAR02491, EC 4.2.1.134
   3(S)-hydroxy-docosa-7,10,13,16,19-all-cis-pentaenoyl-CoA => 2-trans-7,10,13,16,19-all-cis-docosahexaenoyl-CoA + H2O  (cytosol)
   Genes: HACD3 or HIGD2A or HACD1 or HACD4 or HACD2
   Evidence: PMID 10970790, 10970790
   MetaNetX MNXR103799

10. MAR02493, EC 1.3.1.93
   2-trans-7,10,13,16,19-all-cis-docosahexaenoyl-CoA + H+ + NADPH => (7Z,10Z,13Z,16Z,19Z)-docosapentaenoyl-CoA + NADP+  (cytosol)
   Genes: TECR or TECRL
   Evidence: PMID 10970790, 10970790
   MetaNetX MNXR103796

11. MAR02495
   (7Z,10Z,13Z,16Z,19Z)-docosapentaenoyl-CoA + H+ + NADPH + O2 => (4Z,7Z,10Z,13Z,16Z,19Z)-docosahexaenoyl-CoA + 2 H2O + NADP+  (cytosol)

12. MAR02497, EC 2.3.1.199
   (7Z,10Z,13Z,16Z,19Z)-docosapentaenoyl-CoA + H+ + malonyl-CoA => 3-oxo-tetracosa-9,12,15,18,21-all-cis-pentaenoyl-CoA + CO2 + CoA  (cytosol)
   Genes: ELOVL5 or ELOVL1 or ELOVL4 or ELOVL3 or ELOVL7 or ELOVL6 or ELOVL2
   Evidence: PMID 10970790, 10970790
   MetaNetX MNXR103801

13. MAR02499, EC 1.1.1.330
   3-oxo-tetracosa-9,12,15,18,21-all-cis-pentaenoyl-CoA + H+ + NADPH => 3(S)-hydroxy-tetracosa-9,12,15,18,21-all-cis-pentaenoyl-CoA + NADP+  (cytosol)
   Genes: HSD17B12
   Evidence: PMID 10970790, 10970790
   MetaNetX MNXR103802

14. MAR02501, EC 4.2.1.134
   3(S)-hydroxy-tetracosa-9,12,15,18,21-all-cis-pentaenoyl-CoA => 2-trans-9,12,15,18,21-all-cis-tetracosahexaenoyl-CoA + H2O  (cytosol)
   Genes: HACD3 or HIGD2A or HACD1 or HACD4 or HACD2
   Evidence: PMID 10970790, 10970790
   MetaNetX MNXR103803

15. MAR02503, EC 1.3.1.93
   2-trans-9,12,15,18,21-all-cis-tetracosahexaenoyl-CoA + H+ + NADPH => (9Z,12Z,15Z,18Z,21Z)-tetracosapentaenoyl-CoA + NADP+  (cytosol)
   Genes: TECR or TECRL
   Evidence: PMID 10970790, 10970790
   MetaNetX MNXR103800

16. MAR02505, EC 1.14.19.3
   (9Z,12Z,15Z,18Z,21Z)-tetracosapentaenoyl-CoA + H+ + NADH + O2 => (6Z,9Z,12Z,15Z,18Z,21Z)-tetracosahexaenoyl-CoA + 2 H2O + NAD+  (cytosol)
   Genes: FADS2 or FADS1 or FADS3

17. MAR02515, EC 2.3.1.199
   (8Z,11Z,14Z,17Z)-eicosatetraenoyl-CoA + H+ + malonyl-CoA => 3-oxo-docosa-10,13,16,19-all-cis-tetraenoyl-CoA + CO2 + CoA  (cytosol)
   Genes: ELOVL5 or ELOVL1 or ELOVL4 or ELOVL3 or ELOVL7 or ELOVL6 or ELOVL2
   Evidence: PMID 10970790, 10970790
   MetaNetX MNXR103821

18. MAR02516, EC 1.1.1.330
   3-oxo-docosa-10,13,16,19-all-cis-tetraenoyl-CoA + H+ + NADPH => 3(S)-hydroxy-docosa-10,13,16,19-all-cis-tetraenoyl-CoA + NADP+  (cytosol)
   Genes: HSD17B12
   Evidence: PMID 10970790, 10970790
   MetaNetX MNXR103822

19. MAR02518, EC 4.2.1.134
   3(S)-hydroxy-docosa-10,13,16,19-all-cis-tetraenoyl-CoA => H2O + trans,cis,cis,cis,cis-2,10,13,16,19-docosapentaenoyl-CoA  (cytosol)
   Genes: HACD3 or HIGD2A or HACD1 or HACD4 or HACD2
   Evidence: PMID 10970790, 10970790
   MetaNetX MNXR103823

20. MAR02520, EC 1.3.1.93
   H+ + NADPH + trans,cis,cis,cis,cis-2,10,13,16,19-docosapentaenoyl-CoA => 10,13,16,19-docosatetraenoyl-CoA + NADP+  (cytosol)
   Genes: TECR or TECRL
   Evidence: PMID 10970790, 10970790
   MetaNetX MNXR103820

21. MAR02522, EC 2.3.1.199
   10,13,16,19-docosatetraenoyl-CoA + H+ + malonyl-CoA => 3-oxo-tetracosa-12,15,18,21-all-cis-tetraenoyl-CoA + CO2 + CoA  (cytosol)
   Genes: ELOVL5 or ELOVL1 or ELOVL4 or ELOVL3 or ELOVL7 or ELOVL6 or ELOVL2
   Evidence: PMID 10970790, 10970790
   MetaNetX MNXR103825

22. MAR02524, EC 1.1.1.330
   3-oxo-tetracosa-12,15,18,21-all-cis-tetraenoyl-CoA + H+ + NADPH => 3(S)-hydroxy-tetracosa-12,15,18,21-all-cis-tetraenoyl-CoA + NADP+  (cytosol)
   Genes: HSD17B12
   Evidence: PMID 10970790, 10970790
   MetaNetX MNXR103826

23. MAR02526, EC 4.2.1.134
   3(S)-hydroxy-tetracosa-12,15,18,21-all-cis-tetraenoyl-CoA => H2O + trans,cis,cis,cis,cis-2,12,15,18,21-tetracosapentaenoyl-CoA  (cytosol)
   Genes: HACD3 or HIGD2A or HACD1 or HACD4 or HACD2
   Evidence: PMID 10970790, 10970790
   MetaNetX MNXR103827

24. MAR02528, EC 1.3.1.93
   H+ + NADPH + trans,cis,cis,cis,cis-2,12,15,18,21-tetracosapentaenoyl-CoA => 12,15,18,21-tetracosatetraenoyl-CoA + NADP+  (cytosol)
   Genes: TECR or TECRL
   Evidence: PMID 10970790, 10970790
   MetaNetX MNXR103824

25. MAR02510, EC 1.3.3.6
   (6Z,9Z,12Z,15Z,18Z,21Z)-tetracosahexaenoyl-CoA + O2 => delta2-THA-CoA + H2O2  (peroxisome)
   Genes: ACOX3 or ACOX1
   Evidence: PMID 11734209, 11734209

26. MAR02511, EC 4.2.1.17
   delta2-THA-CoA + H2O => 3-hydroxy-THA-CoA  (peroxisome)
   Genes: HADHA and EHHADH and ECI1 and ECI2
   Evidence: PMID 11734209, 11734209

27. MAR02512, EC 1.1.1.35, 1.1.1.211
   3-hydroxy-THA-CoA + NAD+ => 3-keto-THA-CoA + H+ + NADH  (peroxisome)
   Genes: ACAA1 and EHHADH and HSD17B4
   Evidence: PMID 11734209, 11734209

28. (4Z,7Z,10Z,13Z,16Z,19Z)-docosahexaenoyl-CoA:acetyl-CoA C-acyltransferase (MAR02513), EC 2.3.1.16
   3-keto-THA-CoA + CoA => (4Z,7Z,10Z,13Z,16Z,19Z)-docosahexaenoyl-CoA + acetyl-CoA  (peroxisome)
   Genes: ACAA1 and MYO5B
   Evidence: PMID 11734209, 11734209
   KEGG R07937

29. MAR02530, EC 2.3.1.199
   H+ + linolenoyl-CoA + malonyl-CoA => 3-oxoeicosa-cis,cis,cis-11,14,17-trienoyl-CoA + CO2 + CoA  (cytosol)
   Genes: ELOVL5 or ELOVL1 or ELOVL4 or ELOVL3 or ELOVL7 or ELOVL6 or ELOVL2
   Evidence: PMID 10970790, 10970790
   MetaNetX MNXR103812

30. MAR02533, EC 1.1.1.330
   3-oxoeicosa-cis,cis,cis-11,14,17-trienoyl-CoA + H+ + NADPH => (3S)-hydroxy-eicosa-cis,cis,cis-11,14,17-trienoyl-CoA + NADP+  (cytosol)
   Genes: HSD17B12
   Evidence: PMID 10970790, 10970790
   MetaNetX MNXR103813

31. MAR02535, EC 4.2.1.134
   (3S)-hydroxy-eicosa-cis,cis,cis-11,14,17-trienoyl-CoA => H2O + trans,cis,cis,cis-2,11,14,17-eicosatetraenoyl-CoA  (cytosol)
   Genes: HACD3 or HIGD2A or HACD1 or HACD4 or HACD2
   Evidence: PMID 10970790, 10970790
   MetaNetX MNXR103814

32. MAR02537, EC 1.3.1.93
   H+ + NADPH + trans,cis,cis,cis-2,11,14,17-eicosatetraenoyl-CoA => (11Z,14Z,17Z)-eicosatrienoyl-CoA + NADP+  (cytosol)
   Genes: TECR or TECRL
   Evidence: PMID 10970790, 10970790
   MetaNetX MNXR103815

33. MAR02540, EC 2.3.1.199
   (11Z,14Z,17Z)-eicosatrienoyl-CoA + H+ + malonyl-CoA => 3-oxo-docosa-13,16,19-all-cis-trienoyl-CoA + CO2 + CoA  (cytosol)
   Genes: ELOVL5 or ELOVL1 or ELOVL4 or ELOVL3 or ELOVL7 or ELOVL6 or ELOVL2
   Evidence: PMID 10970790, 10970790
   MetaNetX MNXR103821

34. MAR02541, EC 1.1.1.330
   3-oxo-docosa-13,16,19-all-cis-trienoyl-CoA + H+ + NADPH => 3(S)-hydroxy-docosa-13,16,19-all-cis-trienoyl-CoA + NADP+  (cytosol)
   Genes: HSD17B12
   Evidence: PMID 10970790, 10970790
   MetaNetX MNXR103822

35. MAR02542, EC 4.2.1.134
   3(S)-hydroxy-docosa-13,16,19-all-cis-trienoyl-CoA => H2O + trans,cis,cis,cis-2,13,16,19-docosatetraenoyl-CoA  (cytosol)
   Genes: HACD3 or HIGD2A or HACD1 or HACD4 or HACD2
   Evidence: PMID 10970790, 10970790
   MetaNetX MNXR103823

36. MAR02543, EC 1.3.1.93
   H+ + NADPH + trans,cis,cis,cis-2,13,16,19-docosatetraenoyl-CoA => 13,16,19-docosatrienoyl-CoA + NADP+  (cytosol)
   Genes: TECR or TECRL
   Evidence: PMID 10970790, 10970790
   MetaNetX MNXR103820

37. MAR02544, EC 1.13.11.34
   EPA + O2 => 5(S)-HpEPE  (cytosol)
   Genes: ALOX5
   Evidence: PMID 10617998
   MetaNetX MNXR103921

38. MAR02545
   5(S)-HEPE + H2O <=> 5(S)-HpEPE + 2 H+  (cytosol)
   Evidence: PMID 6330066
   MetaNetX MNXR103927

39. MAR02549
   5(S)-HpEPE <=> H2O + leukotriene A5  (cytosol)
   Evidence: PMID 8847485
   MetaNetX MNXR103922

40. MAR02550
   H2O + leukotriene A5 => 5,12-dihydroxy-(6E)-LTB5  (cytosol)
   Evidence: PMID 8847485
   MetaNetX MNXR103926

41. MAR02551, EC 3.3.2.6
   H2O + leukotriene A5 <=> leukotriene B5  (cytosol)
   Genes: LTA4H
   Evidence: PMID 6330066, 6096400
   MetaNetX MNXR103925

42. MAR02553, EC 1.14.13.30
   H+ + leukotriene B5 + NADPH + O2 => 20-hydroxy-LTB5 + H2O + NADP+  (cytosol)
   Genes: CYP4F11 or CYP4F22 or CYP4F2 or CYP4F8 or CYP4F3
   Evidence: PMID 8847485
   MetaNetX MNXR103937

43. MAR02552, EC 4.4.1.20
   GSH + leukotriene A5 <=> leukotriene C5  (cytosol)
   Genes: LTC4S
   Evidence: PMID 6096400, 6330066
   MetaNetX MNXR103929

44. MAR02556, EC 2.3.2.2
   H2O + leukotriene C5 <=> glutamate + leukotriene D5  (cytosol)
   Genes: GGT5 or GGT1 or GGTLC2 or GGT7 or GGT6 or GGTLC3
   Evidence: PMID 6096400, 6330066
   MetaNetX MNXR103928

45. MAR02546, EC 1.1.1.184
   5(S)-HEPE + NADP+ <=> 5-oxo-EPE + H+ + NADPH  (cytosol)
   Genes: DHRS4 or CBR1 or CBR3
   Evidence: PMID 8847485
   MetaNetX MNXR103935

46. MAR02548, EC 1.1.1.184
   5(S)-HEPE + NADP+ <=> 5-oxo-EPE + H+ + NADPH  (peroxisome)
   Genes: DHRS4 or CBR1 or CBR3
   Evidence: PMID 8847485
   MetaNetX MNXR103935

47. MAR02555, EC 1.14.13.30
   H+ + leukotriene B5 + NADPH + O2 => 20-hydroxy-LTB5 + H2O + NADP+  (endoplasmic reticulum)
   Genes: CYP4F11 or CYP4F22 or CYP4F2 or CYP4F8 or CYP4F3
   Evidence: PMID 8847485
   MetaNetX MNXR103937

48. MAR02557, EC 1.14.99.1
   EPA + O2 => 15(R)-HpEPE  (cytosol)
   Genes: PTGS2 or PTGS1
   Evidence: PMID 11034610
   MetaNetX MNXR103923

49. MAR02558
   15(R)-HpEPE => 15(S)-HpEPE  (cytosol)

50. MAR02559
   15(S)-HEPE + H2O <=> 15(S)-HpEPE + 2 H+  (cytosol)
   Evidence: PMID 11034610
   MetaNetX MNXR103924

51. MAR02560
   15(R)-HEPE + H2O <=> 15(R)-HpEPE + 2 H+  (cytosol)

52. MAR02561, EC 1.13.11.34
   15(R)-HEPE + O2 => 5(S),6(S)-epoxy-15(R)-HEPE + H2O  (cytosol)
   Genes: ALOX5
   MetaNetX MNXR103931

53. MAR02562, EC 3.3.2.9, 3.3.2.10
   5(S),6(S)-epoxy-15(R)-HEPE + H2O => 15-epi-lipoxin B5  (cytosol)
   Genes: EPHX2 or EPHX1
   Evidence: PMID 11034610
   MetaNetX MNXR103933

54. MAR02563, EC 3.3.2.9, 3.3.2.10
   5(S),6(S)-epoxy-15(R)-HEPE + H2O => 15-epi-lipoxin A5  (cytosol)
   Genes: EPHX2 or EPHX1
   Evidence: PMID 11034610
   MetaNetX MNXR103934

55. MAR02565, EC 1.13.11.34
   EPA + O2 => 5(S)-HpEPE  (nucleus)
   Genes: ALOX5
   Evidence: PMID 10617998
   MetaNetX MNXR103921

56. MAR02566, EC 1.14.99.1
   EPA + O2 => 15(R)-HpEPE  (nucleus)
   Genes: PTGS2 or PTGS1
   Evidence: PMID 11034610
   MetaNetX MNXR103923

57. MAR02567
   15(R)-HEPE + H2O <=> 15(R)-HpEPE + 2 H+  (nucleus)

58. MAR02568, EC 1.13.11.34
   15(R)-HEPE + O2 => 5(S),6(S)-epoxy-15(R)-HEPE + H2O  (nucleus)
   Genes: ALOX5
   Evidence: PMID 11034610
   MetaNetX MNXR103931

59. MAR02570, EC 1.14.99.1
   EPA + O2 => 15(R)-HpEPE  (endoplasmic reticulum)
   Genes: PTGS2 or PTGS1
   Evidence: PMID 11034610
   MetaNetX MNXR103923

60. MAR02571
   15(R)-HEPE + H2O <=> 15(R)-HpEPE + 2 H+  (endoplasmic reticulum)

61. MAR02572, EC 1.13.11.34
   15(R)-HEPE + O2 => 5(S),6(S)-epoxy-15(R)-HEPE + H2O  (endoplasmic reticulum)
   Genes: ALOX5
   Evidence: PMID 11034610
   MetaNetX MNXR103931

62. MAR02573, EC 3.3.2.9, 3.3.2.10
   5(S),6(S)-epoxy-15(R)-HEPE + H2O => 15-epi-lipoxin A5  (endoplasmic reticulum)
   Genes: EPHX2 or EPHX1
   Evidence: PMID 11034610
   MetaNetX MNXR103934

63. MAR02574, EC 3.3.2.9, 3.3.2.10
   5(S),6(S)-epoxy-15(R)-HEPE + H2O => 15-epi-lipoxin B5  (endoplasmic reticulum)
   Genes: EPHX2 or EPHX1
   Evidence: PMID 11034610
   MetaNetX MNXR103933

64. MAR02576, EC 1.14.99.1
   EPA + O2 => 15(R)-HpEPE  (peroxisome)
   Genes: PTGS2 or PTGS1
   Evidence: PMID 11034610
   MetaNetX MNXR103923

65. MAR02577
   15(R)-HEPE + H2O <=> 15(R)-HpEPE + 2 H+  (peroxisome)

66. MAR02578, EC 1.13.11.34
   15(R)-HEPE + O2 => 5(S),6(S)-epoxy-15(R)-HEPE + H2O  (peroxisome)
   Genes: ALOX5
   MetaNetX MNXR103931

67. MAR02579, EC 3.3.2.9, 3.3.2.10
   5(S),6(S)-epoxy-15(R)-HEPE + H2O => 15-epi-lipoxin A5  (peroxisome)
   Genes: EPHX2 or EPHX1
   Evidence: PMID 11034610
   MetaNetX MNXR103934

68. MAR02580, EC 3.3.2.9, 3.3.2.10
   5(S),6(S)-epoxy-15(R)-HEPE + H2O => 15-epi-lipoxin B5  (peroxisome)
   Genes: EPHX2 or EPHX1
   Evidence: PMID 11034610
   MetaNetX MNXR103933

69. MAR02581, EC 1.14.99.1
   EPA + H+ + NADPH + 2 O2 => H2O + NADP+ + PGH3  (cytosol)
   Genes: PTGS2 or PTGS1 or TBCB

70. MAR02583, EC 5.3.99.3
   PGH3 <=> prostaglandin E3  (cytosol)
   Genes: PTGES3 or PTGES2 or PTGES
   Evidence: PMID 12234478
   MetaNetX MNXR103930

71. MAR02582, EC 1.14.99.1
   EPA + H+ + NADPH + 2 O2 => H2O + NADP+ + PGH3  (nucleus)
   Genes: PTGS2 or PTGS1 or TBCB

72. MAR02584, EC 5.3.99.3
   PGH3 <=> prostaglandin E3  (nucleus)
   Genes: PTGES3 or PTGES2 or PTGES
   Evidence: PMID 12234478
   MetaNetX MNXR103930

73. MAR02586, EC 1.13.11.34
   (18R)-HEPE + O2 => 5,6-epoxy,(18R)-HEPE + H2O  (cytosol)
   Genes: ALOX5
   MetaNetX MNXR103936

74. MAR02587
   5,12,18R-TriHEPE <=> 5,6-epoxy,(18R)-HEPE + H2O  (cytosol)
   Evidence: PMID 11034610
   MetaNetX MNXR103932

75. MAR02588, EC 1.13.11.34
   (18R)-hydroxy-(5Z,8Z,11Z,14Z,16E)-eicosapentaenoic acid + O2 <=> 5,6-epoxy,(18R)-HEPE + H2O  (cytosol)
   Genes: ALOX5
   Evidence: PMID 11034610
   MetaNetX MNXR103936